Fatty acid synthesis in Staphylococcus aureus M1277
Subsystem of AGORA2 Staphylococcus aureus M1277, a genome-scale metabolic model of Staphylococcus aureus M1277, version 2.01. It holds 124 reactions and 11 genes.

1. 2-methylpropionyl-ACPmalonyl-[acyl-carrier-protein] C-acyltransferase (decarboxylating), EC 2.3.1.41
   2-methylpropionyl-ACP,isobutyryl-ACP + proton + Malonyl-[acyl-carrier protein] -> 4-methyl-3-oxo-pentanoyl-ACP + acyl carrier protein + Carbon dioxide  (cytosol)
   Genes: U7K_RS06265 and U7K_RS06260

2. 4-methyl-3-oxo-pentanoyl-ACPNADP+ oxidoreductase, EC 1.1.1.100
   4-methyl-3-oxo-pentanoyl-ACP + proton + Nicotinamide adenine dinucleotide phosphate - reduced <-> 4-methyl-3-hydroxy-pentanoyl-ACP + Nicotinamide adenine dinucleotide phosphate  (cytosol)
   Genes: U7K_RS07475

3. 3-methylbutanoyl-ACPmalonyl-[acyl-carrier-protein] C-acyltransferase (decarboxylating), EC 2.3.1.41
   3-methylbutanoyl-ACP,isovaleryl-ACP + proton + Malonyl-[acyl-carrier protein] -> 5-methyl-3-oxo-hexanoyl-ACP + acyl carrier protein + Carbon dioxide  (cytosol)
   Genes: U7K_RS06265 and U7K_RS06260

4. 5-methyl-3-oxo-hexanoyl-ACPNADP+ oxidoreductase, EC 1.1.1.100
   5-methyl-3-oxo-hexanoyl-ACP + proton + Nicotinamide adenine dinucleotide phosphate - reduced <-> 5-methyl-3-hydroxy-hexanoyl-ACP + Nicotinamide adenine dinucleotide phosphate  (cytosol)
   Genes: U7K_RS07475

5. 5-methyl-3-hydroxy-hexanoyl-ACP hydro-lyase, EC 4.2.1.59
   5-methyl-3-hydroxy-hexanoyl-ACP -> 5-methyl-trans-hex-2-enoyl-ACP + Water  (cytosol)

6. 5-methyl-trans-hex-2-enoyl-ACPNAD+ oxidoreductase (A-specific), EC 1.3.1.9
   5-methyl-trans-hex-2-enoyl-ACP + proton + Nicotinamide adenine dinucleotide - reduced -> 5-methyl-hexanoyl-ACP + Nicotinamide adenine dinucleotide  (cytosol)
   Genes: U7K_RS06390

7. 5-methyl-hexanoyl-ACPmalonyl-[acyl-carrier-protein] C-acyltransferase (decarboxylating), EC 2.3.1.41
   5-methyl-hexanoyl-ACP + proton + Malonyl-[acyl-carrier protein] -> 7-methyl-3-oxo-octanoyl-ACP + acyl carrier protein + Carbon dioxide  (cytosol)
   Genes: U7K_RS06265 and U7K_RS06260

8. 7-methyl-3-oxo-octanoyl-ACPNADP+ oxidoreductase, EC 1.1.1.100
   7-methyl-3-oxo-octanoyl-ACP + proton + Nicotinamide adenine dinucleotide phosphate - reduced <-> 7-methyl-3-hydroxy-octanoyl-ACP + Nicotinamide adenine dinucleotide phosphate  (cytosol)
   Genes: U7K_RS07475

9. 7-methyl-3-hydroxy-octanoyl-ACP hydro-lyase, EC 4.2.1.59
   7-methyl-3-hydroxy-octanoyl-ACP -> 7-methyl-trans-oct-2-enoyl-ACP + Water  (cytosol)

10. 7-methyl-trans-oct-2-enoyl-ACPNAD+ oxidoreductase (A-specific), EC 1.3.1.9
   7-methyl-trans-oct-2-enoyl-ACP + proton + Nicotinamide adenine dinucleotide - reduced -> 7-methyl-octanoyl-ACP + Nicotinamide adenine dinucleotide  (cytosol)
   Genes: U7K_RS06390

11. 7-methyl-octanoyl-ACPmalonyl-[acyl-carrier-protein] C-acyltransferase (decarboxylating), EC 2.3.1.41
   7-methyl-octanoyl-ACP + proton + Malonyl-[acyl-carrier protein] -> 9-methyl-3-oxo-decanoyl-ACP + acyl carrier protein + Carbon dioxide  (cytosol)
   Genes: U7K_RS06265 and U7K_RS06260

12. 9-methyl-3-oxo-decanoyl-ACPNADP+ oxidoreductase, EC 1.1.1.100
   9-methyl-3-oxo-decanoyl-ACP + proton + Nicotinamide adenine dinucleotide phosphate - reduced <-> 9-methyl-3-hydroxy-decanoyl-ACP + Nicotinamide adenine dinucleotide phosphate  (cytosol)
   Genes: U7K_RS07475

13. 9-methyl-3-hydroxy-decanoyl-ACP hydro-lyase, EC 4.2.1.59
   9-methyl-3-hydroxy-decanoyl-ACP -> 9-methyl-trans-dec-2-enoyl-ACP + Water  (cytosol)

14. 9-methyl-trans-dec-2-enoyl-ACPNAD+ oxidoreductase (A-specific), EC 1.3.1.9
   9-methyl-trans-dec-2-enoyl-ACP + proton + Nicotinamide adenine dinucleotide - reduced -> 9-methyl-decanoyl-ACP + Nicotinamide adenine dinucleotide  (cytosol)
   Genes: U7K_RS06390

15. 9-methyl-decanoyl-ACPmalonyl-[acyl-carrier-protein] C-acyltransferase (decarboxylating), EC 2.3.1.41
   9-methyl-decanoyl-ACP + proton + Malonyl-[acyl-carrier protein] -> 11-methyl-3-oxo-dodecanoyl-ACP + acyl carrier protein + Carbon dioxide  (cytosol)
   Genes: U7K_RS06265 and U7K_RS06260

16. 11-methyl-3-oxo-dodecanoyl-ACPNADP+ oxidoreductase, EC 1.1.1.100
   11-methyl-3-oxo-dodecanoyl-ACP + proton + Nicotinamide adenine dinucleotide phosphate - reduced <-> 11-methyl-3-hydroxy-dodecanoyl-ACP + Nicotinamide adenine dinucleotide phosphate  (cytosol)
   Genes: U7K_RS07475

17. 11-methyl-3-hydroxy-dodecanoyl-ACP hydro-lyase, EC 4.2.1.59
   11-methyl-3-hydroxy-dodecanoyl-ACP -> 11-methyl-trans-dodec-2-enoyl-ACP + Water  (cytosol)

18. 11-methyl-trans-dodec-2-enoyl-ACPNAD+ oxidoreductase (A-specific), EC 1.3.1.9
   11-methyl-trans-dodec-2-enoyl-ACP + proton + Nicotinamide adenine dinucleotide - reduced -> 11-methyl-dodecanoyl-ACP + Nicotinamide adenine dinucleotide  (cytosol)
   Genes: U7K_RS06390

19. 11-methyl-dodecanoyl-ACPmalonyl-[acyl-carrier-protein] C-acyltransferase (decarboxylating), EC 2.3.1.41
   11-methyl-dodecanoyl-ACP + proton + Malonyl-[acyl-carrier protein] -> 13-methyl-3-oxo-tetra-decanoyl-ACP + acyl carrier protein + Carbon dioxide  (cytosol)
   Genes: U7K_RS06260 and U7K_RS06265

20. 13-methyl-3-oxo-tetra-decanoyl-ACPNADP+ oxidoreductase, EC 1.1.1.100
   13-methyl-3-oxo-tetra-decanoyl-ACP + proton + Nicotinamide adenine dinucleotide phosphate - reduced <-> 13-methyl-3-hydroxy-tetra-decanoyl-ACP + Nicotinamide adenine dinucleotide phosphate  (cytosol)
   Genes: U7K_RS07475

21. 13-methyl-3-hydroxy-tetra-decanoyl-ACP hydro-lyase, EC 4.2.1.59
   13-methyl-3-hydroxy-tetra-decanoyl-ACP -> 13-methyl-trans-tetra-dec-2-enoyl-ACP + Water  (cytosol)

22. 13-methyl-trans-tetra-dec-2-enoyl-ACPNAD+ oxidoreductase (A-specific), EC 1.3.1.9
   13-methyl-trans-tetra-dec-2-enoyl-ACP + proton + Nicotinamide adenine dinucleotide - reduced -> 13-methyl-tetra-decanoyl-ACP + Nicotinamide adenine dinucleotide  (cytosol)
   Genes: U7K_RS06390

23. 13-methyl-tetra-decanoyl-ACPmalonyl-[acyl-carrier-protein] C-acyltransferase (decarboxylating), EC 2.3.1.41
   13-methyl-tetra-decanoyl-ACP + proton + Malonyl-[acyl-carrier protein] -> 15-methyl-3-oxo-hexa-decanoyl-ACP + acyl carrier protein + Carbon dioxide  (cytosol)
   Genes: U7K_RS06265 and U7K_RS06260

24. 15-methyl-3-oxo-hexa-decanoyl-ACPNADP+ oxidoreductase, EC 1.1.1.100
   15-methyl-3-oxo-hexa-decanoyl-ACP + proton + Nicotinamide adenine dinucleotide phosphate - reduced <-> 15-methyl-3-hydroxy-hexa-decanoyl-ACP + Nicotinamide adenine dinucleotide phosphate  (cytosol)
   Genes: U7K_RS07475

25. 15-methyl-3-hydroxy-hexa-decanoyl-ACP hydro-lyase, EC 4.2.1.59
   15-methyl-3-hydroxy-hexa-decanoyl-ACP -> 15-methyl-trans-hexa-dec-2-enoyl-ACP + Water  (cytosol)

26. 15-methyl-trans-hexa-dec-2-enoyl-ACPNAD+ oxidoreductase (A-specific), EC 1.3.1.9
   15-methyl-trans-hexa-dec-2-enoyl-ACP + proton + Nicotinamide adenine dinucleotide - reduced -> 15-methyl-hexa-decanoyl-ACP + Nicotinamide adenine dinucleotide  (cytosol)
   Genes: U7K_RS06390

27. 4-methyl-3-oxo-hexanoyl-ACPmalonyl-[acyl-carrier-protein] C-acyltransferase (decarboxylating), EC 2.3.1.41
   2-methylbutanoyl-ACP,2-methylbutyryl-ACP + proton + Malonyl-[acyl-carrier protein] -> 4-methyl-3-oxo-hexanoyl-ACP + acyl carrier protein + Carbon dioxide  (cytosol)
   Genes: U7K_RS06260 and U7K_RS06265

28. 4-methyl-3-oxo-hexanoyl-ACPNADP+ oxidoreductase, EC 1.1.1.100
   4-methyl-3-oxo-hexanoyl-ACP + proton + Nicotinamide adenine dinucleotide phosphate - reduced <-> 4-methyl-3-hydroxy-hexanoyl-ACP + Nicotinamide adenine dinucleotide phosphate  (cytosol)
   Genes: U7K_RS07475

29. 4-methyl-3-hydroxy-hexanoyl-ACP hydro-lyase, EC 4.2.1.59
   4-methyl-3-hydroxy-hexanoyl-ACP -> 4-methyl-trans-hex-2-enoyl-ACP + Water  (cytosol)

30. 4-methyl-trans-hex-2-enoyl-ACPNAD+ oxidoreductase (A-specific), EC 1.3.1.9
   4-methyl-trans-hex-2-enoyl-ACP + proton + Nicotinamide adenine dinucleotide - reduced -> 4-methyl-hexanoyl-ACP + Nicotinamide adenine dinucleotide  (cytosol)
   Genes: U7K_RS06390

31. 4-methyl-hexanoyl-ACPmalonyl-[acyl-carrier-protein] C-acyltransferase (decarboxylating), EC 2.3.1.41
   4-methyl-hexanoyl-ACP + proton + Malonyl-[acyl-carrier protein] -> 6-methyl-3-oxo-octanoyl-ACP + acyl carrier protein + Carbon dioxide  (cytosol)
   Genes: U7K_RS06260 and U7K_RS06265

32. 6-methyl-3-oxo-octanoyl-ACPNADP+ oxidoreductase, EC 1.1.1.100
   6-methyl-3-oxo-octanoyl-ACP + proton + Nicotinamide adenine dinucleotide phosphate - reduced <-> 6-methyl-3-hydroxy-octanoyl-ACP + Nicotinamide adenine dinucleotide phosphate  (cytosol)
   Genes: U7K_RS07475

33. 6-methyl-3-hydroxy-octanoyl-ACP hydro-lyase, EC 4.2.1.59
   6-methyl-3-hydroxy-octanoyl-ACP -> 6-methyl-trans-oct-2-enoyl-ACP + Water  (cytosol)

34. 6-methyl-trans-oct-2-enoyl-ACPNAD+ oxidoreductase (A-specific), EC 1.3.1.9
   6-methyl-trans-oct-2-enoyl-ACP + proton + Nicotinamide adenine dinucleotide - reduced -> 6-methyl-octanoyl-ACP + Nicotinamide adenine dinucleotide  (cytosol)
   Genes: U7K_RS06390

35. 6-methyl-octanoyl-ACPmalonyl-[acyl-carrier-protein] C-acyltransferase (decarboxylating), EC 2.3.1.41
   6-methyl-octanoyl-ACP + proton + Malonyl-[acyl-carrier protein] -> 8-methyl-3-oxo-decanoyl-ACP + acyl carrier protein + Carbon dioxide  (cytosol)
   Genes: U7K_RS06260 and U7K_RS06265

36. 8-methyl-3-oxo-decanoyl-ACPNADP+ oxidoreductase, EC 1.1.1.100
   8-methyl-3-oxo-decanoyl-ACP + proton + Nicotinamide adenine dinucleotide phosphate - reduced <-> 8-methyl-3-hydroxy-decanoyl-ACP + Nicotinamide adenine dinucleotide phosphate  (cytosol)
   Genes: U7K_RS07475

37. 8-methyl-3-hydroxy-decanoyl-ACP hydro-lyase, EC 4.2.1.59
   8-methyl-3-hydroxy-decanoyl-ACP -> 8-methyl-trans-dec-2-enoyl-ACP + Water  (cytosol)

38. 8-methyl-trans-dec-2-enoyl-ACPNAD+ oxidoreductase (A-specific), EC 1.3.1.9
   8-methyl-trans-dec-2-enoyl-ACP + proton + Nicotinamide adenine dinucleotide - reduced -> 8-methyl-decanoyl-ACP + Nicotinamide adenine dinucleotide  (cytosol)
   Genes: U7K_RS06390

39. 8-methyl-decanoyl-ACPmalonyl-[acyl-carrier-protein] C-acyltransferase (decarboxylating), EC 2.3.1.41
   8-methyl-decanoyl-ACP + proton + Malonyl-[acyl-carrier protein] -> 10-methyl-3-oxo-dodecanoyl-ACP + acyl carrier protein + Carbon dioxide  (cytosol)
   Genes: U7K_RS06260 and U7K_RS06265

40. 10-methyl-3-oxo-dodecanoyl-ACPNADP+ oxidoreductase, EC 1.1.1.100
   10-methyl-3-oxo-dodecanoyl-ACP + proton + Nicotinamide adenine dinucleotide phosphate - reduced <-> 10-methyl-3-hydroxy-dodecanoyl-ACP + Nicotinamide adenine dinucleotide phosphate  (cytosol)
   Genes: U7K_RS07475

41. 10-methyl-3-hydroxy-dodecanoyl-ACP hydro-lyase, EC 4.2.1.59
   10-methyl-3-hydroxy-dodecanoyl-ACP -> 10-methyl-trans-dodec-2-enoyl-ACP + Water  (cytosol)

42. 10-methyl-trans-dodec-2-enoyl-ACPNAD+ oxidoreductase (A-specific), EC 1.3.1.9
   10-methyl-trans-dodec-2-enoyl-ACP + proton + Nicotinamide adenine dinucleotide - reduced -> 10-methyl-dodecanoyl-ACP + Nicotinamide adenine dinucleotide  (cytosol)
   Genes: U7K_RS06390

43. 10-methyl-dodecanoyl-ACPmalonyl-[acyl-carrier-protein] C-acyltransferase (decarboxylating), EC 2.3.1.41
   10-methyl-dodecanoyl-ACP + proton + Malonyl-[acyl-carrier protein] -> 12-methyl-3-oxo-tetra-decanoyl-ACP + acyl carrier protein + Carbon dioxide  (cytosol)
   Genes: U7K_RS06265 and U7K_RS06260

44. 12-methyl-3-oxo-tetra-decanoyl-ACPNADP+ oxidoreductase, EC 1.1.1.100
   12-methyl-3-oxo-tetra-decanoyl-ACP + proton + Nicotinamide adenine dinucleotide phosphate - reduced <-> 12-methyl-3-hydroxy-tetra-decanoyl-ACP + Nicotinamide adenine dinucleotide phosphate  (cytosol)
   Genes: U7K_RS07475

45. 12-methyl-3-hydroxy-tetra-decanoyl-ACP hydro-lyase, EC 4.2.1.59
   12-methyl-3-hydroxy-tetra-decanoyl-ACP -> 12-methyl-trans-tetra-dec-2-enoyl-ACP + Water  (cytosol)

46. 12-methyl-trans-tetra-dec-2-enoyl-ACPNAD+ oxidoreductase (A-specific), EC 1.3.1.9
   12-methyl-trans-tetra-dec-2-enoyl-ACP + proton + Nicotinamide adenine dinucleotide - reduced -> 12-methyl-tetra-decanoyl-ACP + Nicotinamide adenine dinucleotide  (cytosol)
   Genes: U7K_RS06390

47. 12-methyl-tetra-decanoyl-ACPmalonyl-[acyl-carrier-protein] C-acyltransferase (decarboxylating), EC 2.3.1.41
   12-methyl-tetra-decanoyl-ACP + proton + Malonyl-[acyl-carrier protein] -> 14-methyl-3-oxo-hexa-decanoyl-ACP + acyl carrier protein + Carbon dioxide  (cytosol)
   Genes: U7K_RS06265 and U7K_RS06260

48. 14-methyl-3-oxo-hexa-decanoyl-ACPNADP+ oxidoreductase, EC 1.1.1.100
   14-methyl-3-oxo-hexa-decanoyl-ACP + proton + Nicotinamide adenine dinucleotide phosphate - reduced <-> 14-methyl-3-hydroxy-hexa-decanoyl-ACP + Nicotinamide adenine dinucleotide phosphate  (cytosol)
   Genes: U7K_RS07475

49. 14-methyl-3-hydroxy-hexa-decanoyl-ACP hydro-lyase, EC 4.2.1.59
   14-methyl-3-hydroxy-hexa-decanoyl-ACP -> 14-methyl-trans-hexa-dec-2-enoyl-ACP + Water  (cytosol)

50. 14-methyl-trans-hexa-dec-2-enoyl-ACPNAD+ oxidoreductase (A-specific), EC 1.3.1.9
   14-methyl-trans-hexa-dec-2-enoyl-ACP + proton + Nicotinamide adenine dinucleotide - reduced -> 14-methyl-hexa-decanoyl-ACP + Nicotinamide adenine dinucleotide  (cytosol)
   Genes: U7K_RS06390

51. acyl-CoA dehydrogenase (octanoyl-CoA), reversed, EC 1.3.8.7, 1.3.8.8
   proton + Nicotinamide adenine dinucleotide - reduced + trans-Oct-2-enoyl-CoA -> Nicotinamide adenine dinucleotide + Octanoyl-CoA (n-C8:0CoA)  (cytosol)
   Genes: U7K_RS15810 or U7K_RS12905

52. acyl-CoA dehydrogenase (decanoyl-CoA), reversed, EC 1.3.8.7, 1.3.8.8
   trans-Dec-2-enoyl-CoA + proton + Nicotinamide adenine dinucleotide - reduced -> Decanoyl-CoA (n-C10:0CoA) + Nicotinamide adenine dinucleotide  (cytosol)
   Genes: U7K_RS15810 or U7K_RS12905

53. acyl-CoA dehydrogenase (dodecanoyl-CoA), reversed, EC 1.3.8.7, 1.3.8.8
   trans-Dodec-2-enoyl-CoA + proton + Nicotinamide adenine dinucleotide - reduced -> Dodecanoyl-CoA (n-C12:0CoA) + Nicotinamide adenine dinucleotide  (cytosol)
   Genes: U7K_RS12905 or U7K_RS15810

54. acyl-CoA dehydrogenase (tetradecanoyl-CoA), reversed, EC 1.3.8.7, 1.3.8.8
   proton + Nicotinamide adenine dinucleotide - reduced + trans-Tetradec-2-enoyl-CoA -> Nicotinamide adenine dinucleotide + Tetradecanoyl-CoA (n-C14:0CoA)  (cytosol)
   Genes: U7K_RS15810 or U7K_RS12905

55. acyl-CoA dehydrogenase (hexadecanoyl-CoA), irreversible, EC 1.3.8.7, 1.3.8.8
   proton + trans-Hexadec-2-enoyl-CoA + Nicotinamide adenine dinucleotide - reduced -> Nicotinamide adenine dinucleotide + Palmitoyl-CoA (n-C16:0CoA)  (cytosol)
   Genes: U7K_RS15810 or U7K_RS12905

56. 10-methyl-trans-undec-2-enoyl-ACPNAD+ oxidoreductase (A-specific), EC 1.3.1.9
   10-methyl-trans-undec-2-enoyl-ACP + proton + Nicotinamide adenine dinucleotide - reduced -> 10-methyl-undecanoyl-ACP + Nicotinamide adenine dinucleotide  (cytosol)
   Genes: U7K_RS06390

57. 10-methyl-undecanoyl-ACPmalonyl-[acyl-carrier-protein] C-acyltransferase (decarboxylating), EC 2.3.1.41
   10-methyl-undecanoyl-ACP + proton + Malonyl-[acyl-carrier protein] -> 12-methyl-3-oxo-tridecanoyl-ACP + acyl carrier protein + Carbon dioxide  (cytosol)
   Genes: U7K_RS06265 and U7K_RS06260

58. 12-methyl-3-oxo-tridecanoyl-ACPNADP+ oxidoreductase, EC 1.1.1.100
   12-methyl-3-oxo-tridecanoyl-ACP + proton + Nicotinamide adenine dinucleotide phosphate - reduced <-> 12-methyl-3-hydroxy-tridecanoyl-ACP + Nicotinamide adenine dinucleotide phosphate  (cytosol)
   Genes: U7K_RS07475

59. 12-methyl-trans-tridec-2-enoyl-ACPNAD+ oxidoreductase (A-specific), EC 1.3.1.9
   12-methyl-trans-tridec-2-enoyl-ACP + proton + Nicotinamide adenine dinucleotide - reduced -> 12-methyl-tridecanoyl-ACP + Nicotinamide adenine dinucleotide  (cytosol)
   Genes: U7K_RS06390

60. 12-methyl-tridecanoyl-ACPmalonyl-[acyl-carrier-protein] C-acyltransferase (decarboxylating), EC 2.3.1.41
   12-methyl-tridecanoyl-ACP + proton + Malonyl-[acyl-carrier protein] -> 14-methyl-3-oxo-pentadecanoyl-ACP + acyl carrier protein + Carbon dioxide  (cytosol)
   Genes: U7K_RS06260 and U7K_RS06265

61. 14-methyl-3-oxo-pentadecanoyl-ACPNADP+ oxidoreductase, EC 1.1.1.100
   14-methyl-3-oxo-pentadecanoyl-ACP + proton + Nicotinamide adenine dinucleotide phosphate - reduced <-> 14-methyl-3-hydroxy-pentadecanoyl-ACP + Nicotinamide adenine dinucleotide phosphate  (cytosol)
   Genes: U7K_RS07475

62. 14-methyl-trans-pentadec-2-enoyl-ACPNAD+ oxidoreductase (A-specific), EC 1.3.1.9
   14-methyl-trans-pentadec-2-enoyl-ACP + proton + Nicotinamide adenine dinucleotide - reduced -> 14-methyl-pentadecanoyl-ACP + Nicotinamide adenine dinucleotide  (cytosol)
   Genes: U7K_RS06390

63. 4-methyl-trans-pent-2-enoyl-ACPNAD+ oxidoreductase (A-specific), EC 1.3.1.9
   4-methyl-trans-pent-2-enoyl-ACP + proton + Nicotinamide adenine dinucleotide - reduced -> 4-methyl-pentanoyl-ACP + Nicotinamide adenine dinucleotide  (cytosol)
   Genes: U7K_RS06390

64. 4-methyl-pentanoyl-ACPmalonyl-[acyl-carrier-protein] C-acyltransferase (decarboxylating), EC 2.3.1.41
   4-methyl-pentanoyl-ACP + proton + Malonyl-[acyl-carrier protein] -> 6-methyl-3-oxo-heptanoyl-ACP + acyl carrier protein + Carbon dioxide  (cytosol)
   Genes: U7K_RS06260 and U7K_RS06265

65. 6-methyl-3-oxo-heptanoyl-ACPNADP+ oxidoreductase, EC 1.1.1.100
   6-methyl-3-oxo-heptanoyl-ACP + proton + Nicotinamide adenine dinucleotide phosphate - reduced <-> 6-methyl-3-hydroxy-heptanoyl-ACP + Nicotinamide adenine dinucleotide phosphate  (cytosol)
   Genes: U7K_RS07475

66. 6-methyl-trans-hept-2-enoyl-ACPNAD+ oxidoreductase (A-specific), EC 1.3.1.9
   6-methyl-trans-hept-2-enoyl-ACP + proton + Nicotinamide adenine dinucleotide - reduced -> 6-methyl-heptanoyl-ACP + Nicotinamide adenine dinucleotide  (cytosol)
   Genes: U7K_RS06390

67. 6-methyl-heptanoyl-ACPmalonyl-[acyl-carrier-protein] C-acyltransferase (decarboxylating), EC 2.3.1.41
   6-methyl-heptanoyl-ACP + proton + Malonyl-[acyl-carrier protein] -> 8-methyl-3-oxo-nonanoyl-ACP + acyl carrier protein + Carbon dioxide  (cytosol)
   Genes: U7K_RS06260 and U7K_RS06265

68. 8-methyl-3-oxo-nonanoyl-ACPNADP+ oxidoreductase, EC 1.1.1.100
   8-methyl-3-oxo-nonanoyl-ACP + proton + Nicotinamide adenine dinucleotide phosphate - reduced <-> 8-methyl-3-hydroxy-nonanoyl-ACP + Nicotinamide adenine dinucleotide phosphate  (cytosol)
   Genes: U7K_RS07475

69. 8-methyl-trans-non-2-enoyl-ACPNAD+ oxidoreductase (A-specific), EC 1.3.1.9
   8-methyl-trans-non-2-enoyl-ACP + proton + Nicotinamide adenine dinucleotide - reduced -> 8-methyl-nonanoyl-ACP + Nicotinamide adenine dinucleotide  (cytosol)
   Genes: U7K_RS06390

70. 8-methyl-nonanoyl-ACPmalonyl-[acyl-carrier-protein] C-acyltransferase (decarboxylating), EC 2.3.1.41
   8-methyl-nonanoyl-ACP + proton + Malonyl-[acyl-carrier protein] -> 10-methyl-3-oxo-undecanoyl-ACP + acyl carrier protein + Carbon dioxide  (cytosol)
   Genes: U7K_RS06260 and U7K_RS06265

71. 10-methyl-3-oxo-undecanoyl-ACPNADP+ oxidoreductase, EC 1.1.1.100
   10-methyl-3-oxo-undecanoyl-ACP + proton + Nicotinamide adenine dinucleotide phosphate - reduced <-> 10-methyl-3-hydroxy-undecanoyl-ACP + Nicotinamide adenine dinucleotide phosphate  (cytosol)
   Genes: U7K_RS07475

72. 2-Methylprop-2-enoyl-CoA (2-Methylbut-2-enoyl-CoA), EC 4.2.1.17
   2-methylcrotonoyl-CoA(4-) + Water <-> (2S,3S)-3-hydroxy-2-methylbutanoyl-CoA(4-)  (cytosol)
   Genes: U7K_RS16090

73. 3-hydroxyacyl-CoA dehydrogenase (2-Methylacetoacetyl-CoA), EC 1.1.1.35
   (2S,3S)-3-hydroxy-2-methylbutanoyl-CoA(4-) + Nicotinamide adenine dinucleotide <-> 2-methylacetoacetyl-CoA(4-) + proton + Nicotinamide adenine dinucleotide - reduced  (cytosol)
   Genes: U7K_RS16090 and (U7K_RS16090 or U7K_RS13210)

74. Fatty-Acid- Coenzyme A Ligase (Tetradecanoate), EC 6.2.1.3
   ATP + Coenzyme A + tetradecanoate (n-C14:0) -> AMP + Diphosphate + Tetradecanoyl-CoA (n-C14:0CoA)  (cytosol)
   Genes: U7K_RS16100 or U7K_RS04360 or U7K_RS15830

75. C160 Fatty Acid Activation, EC 6.2.1.3
   ATP + Coenzyme A + Hexadecanoate (n-C16:0) -> AMP + Palmitoyl-CoA (n-C16:0CoA) + Diphosphate  (cytosol)
   Genes: U7K_RS15830 or U7K_RS16100 or U7K_RS04360

76. Fatty-Acid- Coenzyme A Ligase (Hexadecenoate)
   ATP + Coenzyme A + Hexadecenoate (n-C16:1) <-> AMP + Hexadecenoyl-CoA (n-C16:1CoA) + Diphosphate  (cytosol)
   Genes: U7K_RS04360 or U7K_RS16100 or U7K_RS15830

77. C180 Fatty Acid Activation, EC 6.2.1.3
   ATP + Coenzyme A + octadecanoate (n-C18:0) -> AMP + Diphosphate + Stearoyl-CoA (n-C18:0CoA)  (cytosol)
   Genes: U7K_RS15830 or U7K_RS04360 or U7K_RS16100

78. C181 Fatty Acid Activation, EC 6.2.1.3
   ATP + Coenzyme A + octadecenoate (n-C18:1) -> AMP + Octadecenoyl-CoA (n-C18:1CoA) + Diphosphate  (cytosol)
   Genes: U7K_RS04360 or U7K_RS16100 or U7K_RS15830

79. fatty-acid--CoA ligase (ANTEISO15), EC 6.2.1.3
   ATP + Coenzyme A + Fatty acid (Anteiso-C15:0) <-> fa4coa,Anteiso-C15:0 CoA Anteisopentadecanoyl-CoA + AMP + Diphosphate  (cytosol)
   Genes: U7K_RS15830 or U7K_RS16100 or U7K_RS04360

80. fatty-acid--CoA ligase (ANTEISO17), EC 6.2.1.3
   ATP + Coenzyme A + Fatty acid (Anteiso-C17:0) <-> fa12coa,Anteiso-C17:0 CoA Anteisoheptadecanoyl-CoA + AMP + Diphosphate  (cytosol)
   Genes: U7K_RS04360 or U7K_RS16100 or U7K_RS15830

81. fatty-acid--CoA ligase (ISO14), EC 6.2.1.3
   ATP + Coenzyme A + Fatty acid (Iso-C14:0) <-> AMP + fa1coa,Iso-C14:0 CoA Isotetradecanoyl-CoA + Diphosphate  (cytosol)
   Genes: U7K_RS15830 or U7K_RS16100 or U7K_RS04360

82. fatty-acid--CoA ligase (ISO15), EC 6.2.1.3
   ATP + Coenzyme A + Fatty acid (Iso-C15:0) <-> AMP + fa3coa,Iso-C15:0 CoA Isopentadecanoyl-CoA + Diphosphate  (cytosol)
   Genes: U7K_RS04360 or U7K_RS16100 or U7K_RS15830

83. fatty-acid--CoA ligase (ISO16), EC 6.2.1.3
   ATP + Coenzyme A + Fatty acid (iso-C16:0) <-> AMP + fa6coa,Iso-C16:0 CoA Isohexadecanoyl-CoA + Diphosphate  (cytosol)
   Genes: U7K_RS15830 or U7K_RS16100 or U7K_RS04360

84. fatty-acid--CoA ligase (ISO17), EC 6.2.1.3
   ATP + Coenzyme A + Fatty acid (Iso-C17:0) <-> AMP + fa11coa, Iso-C17:0 CoA Isoheptadecanoyl-CoA + Diphosphate  (cytosol)
   Genes: U7K_RS04360 or U7K_RS16100 or U7K_RS15830

85. 3-hydroxyacyl-CoA dehydrogenase (acetoacetyl-CoA), EC 1.1.1.35
   Acetoacetyl-CoA + proton + Nicotinamide adenine dinucleotide - reduced <-> (S)-3-hydroxybutanoyl-CoA(4-) + Nicotinamide adenine dinucleotide  (cytosol)
   Genes: (U7K_RS13210 or U7K_RS16090) and U7K_RS16090

86. 3-hydroxyacyl-CoA dehydrogenase (3-oxohexanoyl-CoA), EC 1.1.1.35
   3-Oxohexanoyl-CoA + proton + Nicotinamide adenine dinucleotide - reduced <-> (S)-3-Hydroxyhexanoyl-CoA + Nicotinamide adenine dinucleotide  (cytosol)
   Genes: (U7K_RS13210 or U7K_RS16090) and U7K_RS16090

87. 3-hydroxyacyl-CoA dehydrogenase (3-oxooctanoyl-CoA), EC 1.1.1.35
   3-Oxooctanoyl-CoA + proton + Nicotinamide adenine dinucleotide - reduced <-> (S)-3-Hydroxyoctanoyl-CoA + Nicotinamide adenine dinucleotide  (cytosol)
   Genes: U7K_RS16090 and (U7K_RS16090 or U7K_RS13210)

88. 3-hydroxyacyl-CoA dehydrogenase (3-oxodecanoyl-CoA), EC 1.1.1.35
   3-Oxodecanoyl-CoA + proton + Nicotinamide adenine dinucleotide - reduced <-> (S)-3-Hydroxydecanoyl-CoA + Nicotinamide adenine dinucleotide  (cytosol)
   Genes: (U7K_RS13210 or U7K_RS16090) and U7K_RS16090

89. 3-hydroxyacyl-CoA dehydrogenase (3-oxododecanoyl-CoA), EC 1.1.1.35
   3-Oxododecanoyl-CoA + proton + Nicotinamide adenine dinucleotide - reduced <-> (S)-3-Hydroxydodecanoyl-CoA + Nicotinamide adenine dinucleotide  (cytosol)
   Genes: (U7K_RS13210 or U7K_RS16090) and U7K_RS16090

90. 3-hydroxyacyl-CoA dehydrogenase (3-oxotetradecanoyl-CoA), EC 1.1.1.35
   3-Oxotetradecanoyl-CoA + proton + Nicotinamide adenine dinucleotide - reduced <-> (S)-3-Hydroxytetradecanoyl-CoA + Nicotinamide adenine dinucleotide  (cytosol)
   Genes: U7K_RS16090 and (U7K_RS13210 or U7K_RS16090)

91. 3-hydroxyacyl-CoA dehydrogenase (3-oxohexadecanoyl-CoA), EC 1.1.1.35
   3-oxopalmitoyl-CoA(4-) + proton + Nicotinamide adenine dinucleotide - reduced <-> (S)-3-Hydroxyhexadecanoyl-CoA + Nicotinamide adenine dinucleotide  (cytosol)
   Genes: U7K_RS16090 and (U7K_RS16090 or U7K_RS13210)

92. 3-hydroxyadipyl-CoA dehydrogenase (NADH), EC 1.1.1.35
   (3S)-3-Hydroxyadipyl-CoA + Nicotinamide adenine dinucleotide -> proton + Nicotinamide adenine dinucleotide - reduced + 3-Oxoadipyl-CoA  (cytosol)
   Genes: U7K_RS16090 and (U7K_RS13210 or U7K_RS16090)

93. beta-ketoacyl-ACP synthase, EC 2.3.1.41
   Acetyl-ACP + proton + Malonyl-[acyl-carrier protein] -> acyl carrier protein + Acetoacetyl-ACP + Carbon dioxide  (cytosol)
   Genes: U7K_RS06260 and U7K_RS06265

94. 3-oxoacyl-[acyl-carrier-protein] reductase (n-C4:0), EC 1.1.1.100
   Acetoacetyl-ACP + proton + Nicotinamide adenine dinucleotide phosphate - reduced <-> (3R)-3-Hydroxyacyl-[acyl-carrier protein] + Nicotinamide adenine dinucleotide phosphate  (cytosol)
   Genes: U7K_RS07475

95. 3-hydroxyacyl-[acyl-carrier-protein] dehydratase (n-C4:0), EC 4.2.1.59
   (3R)-3-Hydroxyacyl-[acyl-carrier protein] -> But-2-enoyl-[acyl-carrier protein] + Water  (cytosol)

96. enoyl-[acyl-carrier-protein] reductase (NADH) (n-C4:0), EC 1.3.1.9
   But-2-enoyl-[acyl-carrier protein] + proton + Nicotinamide adenine dinucleotide - reduced -> Butyryl-ACP (n-C4:0ACP) + Nicotinamide adenine dinucleotide  (cytosol)
   Genes: U7K_RS06390

97. 3-oxoacyl-[acyl-carrier-protein] synthase (n-C6:0), EC 2.3.1.41
   Butyryl-ACP (n-C4:0ACP) + proton + Malonyl-[acyl-carrier protein] -> 3-Oxohexanoyl-[acyl-carrier protein] + acyl carrier protein + Carbon dioxide  (cytosol)
   Genes: U7K_RS06265 and U7K_RS06260

98. 3-oxoacyl-[acyl-carrier-protein] reductase (n-C6:0), EC 1.1.1.100
   3-Oxohexanoyl-[acyl-carrier protein] + proton + Nicotinamide adenine dinucleotide phosphate - reduced <-> (R)-3-Hydroxyhexanoyl-[acyl-carrier protein] + Nicotinamide adenine dinucleotide phosphate  (cytosol)
   Genes: U7K_RS07475

99. 3-hydroxyacyl-[acyl-carrier-protein] dehydratase (n-C6:0), EC 4.2.1.59
   (R)-3-Hydroxyhexanoyl-[acyl-carrier protein] -> Water + trans-Hex-2-enoyl-[acyl-carrier protein]  (cytosol)

100. enoyl-[acyl-carrier-protein] reductase (NADH) (n-C6:0), EC 1.3.1.9
   proton + Nicotinamide adenine dinucleotide - reduced + trans-Hex-2-enoyl-[acyl-carrier protein] -> Hexanoyl-ACP (n-C6:0ACP) + Nicotinamide adenine dinucleotide  (cytosol)
   Genes: U7K_RS06390

101. 3-oxoacyl-[acyl-carrier-protein] synthase (n-C8:0), EC 2.3.1.41
   proton + Hexanoyl-ACP (n-C6:0ACP) + Malonyl-[acyl-carrier protein] -> 3-Oxooctanoyl-[acyl-carrier protein] + acyl carrier protein + Carbon dioxide  (cytosol)
   Genes: U7K_RS06265 and U7K_RS06260

102. 3-oxoacyl-[acyl-carrier-protein] reductase (n-C8:0), EC 1.1.1.100
   3-Oxooctanoyl-[acyl-carrier protein] + proton + Nicotinamide adenine dinucleotide phosphate - reduced <-> (R)-3-Hydroxyoctanoyl-[acyl-carrier protein] + Nicotinamide adenine dinucleotide phosphate  (cytosol)
   Genes: U7K_RS07475

103. 3-hydroxyacyl-[acyl-carrier-protein] dehydratase (n-C8:0), EC 4.2.1.59
   (R)-3-Hydroxyoctanoyl-[acyl-carrier protein] -> Water + trans-Oct-2-enoyl-[acyl-carrier protein]  (cytosol)

104. enoyl-[acyl-carrier-protein] reductase (NADH) (n-C8:0), EC 1.3.1.9
   proton + Nicotinamide adenine dinucleotide - reduced + trans-Oct-2-enoyl-[acyl-carrier protein] -> Nicotinamide adenine dinucleotide + Octanoyl-ACP (n-C8:0ACP)  (cytosol)
   Genes: U7K_RS06390

105. 3-oxoacyl-[acyl-carrier-protein] synthase (n-C10:0), EC 2.3.1.41
   proton + Malonyl-[acyl-carrier protein] + Octanoyl-ACP (n-C8:0ACP) -> 3-Oxodecanoyl-[acyl-carrier protein] + acyl carrier protein + Carbon dioxide  (cytosol)
   Genes: U7K_RS06260 and U7K_RS06265

106. 3-oxoacyl-[acyl-carrier-protein] reductase (n-C10:0), EC 1.1.1.100
   3-Oxodecanoyl-[acyl-carrier protein] + proton + Nicotinamide adenine dinucleotide phosphate - reduced <-> (R)-3-Hydroxydecanoyl-[acyl-carrier protein] + Nicotinamide adenine dinucleotide phosphate  (cytosol)
   Genes: U7K_RS07475

107. 3-hydroxyacyl-[acyl-carrier-protein] dehydratase (n-C10:0), EC 4.2.1.59
   (R)-3-Hydroxydecanoyl-[acyl-carrier protein] -> Water + trans-Dec-2-enoyl-[acyl-carrier protein]  (cytosol)

108. enoyl-[acyl-carrier-protein] reductase (NADH) (n-C10:0), EC 1.3.1.9
   proton + Nicotinamide adenine dinucleotide - reduced + trans-Dec-2-enoyl-[acyl-carrier protein] -> Decanoyl-ACP (n-C10:0ACP) + Nicotinamide adenine dinucleotide  (cytosol)
   Genes: U7K_RS06390

109. 3-oxoacyl-[acyl-carrier-protein] synthase (n-C12:0), EC 2.3.1.41
   Decanoyl-ACP (n-C10:0ACP) + proton + Malonyl-[acyl-carrier protein] -> 3-Oxododecanoyl-[acyl-carrier protein] + acyl carrier protein + Carbon dioxide  (cytosol)
   Genes: U7K_RS06260 and U7K_RS06265

110. 3-oxoacyl-[acyl-carrier-protein] reductase (n-C12:0), EC 1.1.1.100
   3-Oxododecanoyl-[acyl-carrier protein] + proton + Nicotinamide adenine dinucleotide phosphate - reduced <-> (R)-3-Hydroxydodecanoyl-[acyl-carrier protein] + Nicotinamide adenine dinucleotide phosphate  (cytosol)
   Genes: U7K_RS07475

111. 3-hydroxyacyl-[acyl-carrier-protein] dehydratase (n-C12:0), EC 4.2.1.59
   (R)-3-Hydroxydodecanoyl-[acyl-carrier protein] -> Water + trans-Dodec-2-enoyl-[acyl-carrier protein]  (cytosol)

112. enoyl-[acyl-carrier-protein] reductase (NADH) (n-C12:0), EC 1.3.1.9
   proton + Nicotinamide adenine dinucleotide - reduced + trans-Dodec-2-enoyl-[acyl-carrier protein] -> Dodecanoyl-ACP (n-C12:0ACP) + Nicotinamide adenine dinucleotide  (cytosol)
   Genes: U7K_RS06390

113. 3-oxoacyl-[acyl-carrier-protein] synthase (n-C14:0), EC 2.3.1.41
   Dodecanoyl-ACP (n-C12:0ACP) + proton + Malonyl-[acyl-carrier protein] -> 3-Oxotetradecanoyl-[acyl-carrier protein] + acyl carrier protein + Carbon dioxide  (cytosol)
   Genes: U7K_RS06265 and U7K_RS06260

114. 3-oxoacyl-[acyl-carrier-protein] reductase (n-C14:0), EC 1.1.1.100
   3-Oxotetradecanoyl-[acyl-carrier protein] + proton + Nicotinamide adenine dinucleotide phosphate - reduced <-> (R)-3-Hydroxytetradecanoyl-[acyl-carrier protein] + Nicotinamide adenine dinucleotide phosphate  (cytosol)
   Genes: U7K_RS07475

115. 3-hydroxyacyl-[acyl-carrier-protein] dehydratase (n-C14:0), EC 4.2.1.59
   (R)-3-Hydroxytetradecanoyl-[acyl-carrier protein] -> Water + trans-Tetradec-2-enoyl-[acyl-carrier protein]  (cytosol)

116. enoyl-[acyl-carrier-protein] reductase (NADH) (n-C14:0), EC 1.3.1.9
   proton + Nicotinamide adenine dinucleotide - reduced + trans-Tetradec-2-enoyl-[acyl-carrier protein] -> Myristoyl-ACP (n-C14:0ACP) + Nicotinamide adenine dinucleotide  (cytosol)
   Genes: U7K_RS06390

117. 3-oxoacyl-[acyl-carrier-protein] synthase (n-C16:0), EC 2.3.1.41
   proton + Malonyl-[acyl-carrier protein] + Myristoyl-ACP (n-C14:0ACP) -> 3-Oxohexadecanoyl-[acyl-carrier protein] + acyl carrier protein + Carbon dioxide  (cytosol)
   Genes: U7K_RS06260 and U7K_RS06265

118. 3-oxoacyl-[acyl-carrier-protein] reductase (n-C16:0), EC 1.1.1.100
   3-Oxohexadecanoyl-[acyl-carrier protein] + proton + Nicotinamide adenine dinucleotide phosphate - reduced <-> R-3-hydroxypalmitoyl-[acyl-carrier protein] + Nicotinamide adenine dinucleotide phosphate  (cytosol)
   Genes: U7K_RS07475

119. 3-hydroxyacyl-[acyl-carrier-protein] dehydratase (n-C16:0), EC 4.2.1.59
   R-3-hydroxypalmitoyl-[acyl-carrier protein] -> Water + trans-Hexadec-2-enoyl-[acyl-carrier protein]  (cytosol)

120. enoyl-[acyl-carrier-protein] reductase (NADH) (n-C16:0), EC 1.3.1.9
   proton + Nicotinamide adenine dinucleotide - reduced + trans-Hexadec-2-enoyl-[acyl-carrier protein] -> Nicotinamide adenine dinucleotide + Palmitoyl-ACP (n-C16:0ACP)  (cytosol)
   Genes: U7K_RS06390

121. 3-oxoacyl-[acyl-carrier-protein] synthase (n-C18:0), EC 2.3.1.41
   proton + Malonyl-[acyl-carrier protein] + Palmitoyl-ACP (n-C16:0ACP) -> 3-Oxooctadecanoyl-[acyl-carrier protein] + acyl carrier protein + Carbon dioxide  (cytosol)
   Genes: U7K_RS06260 and U7K_RS06265

122. 3-oxoacyl-[acyl-carrier-protein] reductase (n-C18:0), EC 1.1.1.100
   3-Oxooctadecanoyl-[acyl-carrier protein] + proton + Nicotinamide adenine dinucleotide phosphate - reduced <-> (R)-3-Hydroxyoctadecanoyl-[acyl-carrier protein] + Nicotinamide adenine dinucleotide phosphate  (cytosol)
   Genes: U7K_RS07475

123. 3-hydroxyacyl-[acyl-carrier-protein] dehydratase (n-C18:0), EC 4.2.1.59
   (R)-3-Hydroxyoctadecanoyl-[acyl-carrier protein] -> Water + trans-octadec-2-enoyl-[acyl-carrier protein]  (cytosol)

124. enoyl-[acyl-carrier-protein] reductase (NADH) (n-C18:0), EC 1.3.1.9
   proton + Nicotinamide adenine dinucleotide - reduced + trans-octadec-2-enoyl-[acyl-carrier protein] -> Nicotinamide adenine dinucleotide + Octadecanoyl-ACP (n-C18:0ACP)  (cytosol)
   Genes: U7K_RS06390

Genes: U7K_RS07475, U7K_RS06260, U7K_RS06265, U7K_RS15810, U7K_RS12905, U7K_RS06390, U7K_RS16090, U7K_RS16100, U7K_RS04360, U7K_RS15830, U7K_RS13210